One subsystem of Path2Models BMID000000140250, a genome-scale metabolic model of Bacillus anthracis str. Sterne: 3 reactions and 4 genes.
The model assigns no subsystems; reactions are grouped by the KEGG pathway of their KEGG reaction, so a group may be only a fragment of its pathway. Arrows are two-way because the pipeline did not curate directions.

reaction | equation | compartment | EC | gene rule | PMID
chorismate hydroxymutase | chorismate(2-) <=> isochorismate(2-) | intracellular | 5.4.4.2, 5.4.99.6 | BAS2205 or BAS4751 | -
Isochorismate pyruvate-hydrolase | H2O + isochorismate(2-) <=> 2,3-dihydroxy-2,3-dihydrobenzoate + pyruvate | intracellular | 3.3.2.1 | BAS2207 | -
2,3-dihydro-2,3-dihydroxybenzoate:NAD+ oxidoreductase | H(+) + NADH(2-) + 2,3-dihydroxybenzoate <=> 2,3-dihydroxy-2,3-dihydrobenzoate + NAD(+) | intracellular | 1.3.1.28 | BAS2204 | -

Subsystem: Biosynthesis of siderophore group nonribosomal peptides